AGORA2 Staphylococcus aureus subsp aureus 21331: Valine, leucine, and isoleucine metabolism
Organism: Staphylococcus aureus subsp aureus 21331
34 reactions and 26 genes.

reaction | equation | compartment | EC | gene rule | PMID
(S)-2-methylbutanoyl-CoA:enzyme N6-(dihydrolipoyl)lysine S-(2-methylbutanoyl)transferase | 2-methylbutanoyl-CoA(4-) + dihydrolipoamide <-> S-(2-Methylbutanoyl)-dihydrolipoamide + Coenzyme A | cytosol | 2.3.1.168 | SA21331_RS06455 | -
3-methylbutanoyl-CoA:enzyme N6-(dihydrolipoyl)lysine | dihydrolipoamide + Isovaleryl-CoA <-> S-(2-Methylbutanoyl)-dihydrolipoamide + Coenzyme A | cytosol | 2.3.1.168 | SA21331_RS06455 | -
LPAMMBT2 | 2-Methyl-1-hydroxybutyl-TPP + lipoamide <-> S-(2-Methylbutanoyl)-dihydrolipoamide + Thiamine diphosphate | cytosol | 1.2.4.4 | SA21331_RS06460 and SA21331_RS06465 | -
Branched-chain alpha-keto acid dehydrogenase, E1 component, beta subunit (EC 1.2.4.4) | 3-methyl-2-oxobutanoate + proton + Thiamine diphosphate -> 2-Methyl-1-hydroxypropyl-TPP + Carbon dioxide | cytosol | 1.2.4.4 | SA21331_RS06460 and SA21331_RS06465 | -
LPAMMPT | 2-Methyl-1-hydroxypropyl-TPP + lipoamide <-> S-(2-Methylpropanoyl)-dihydrolipoamide + Thiamine diphosphate | cytosol | 1.2.4.4 | SA21331_RS06460 and SA21331_RS06465 | -
2-methylpropanoyl-coa[c]:enzyme N6-(dihydrolipoyl)lysine | dihydrolipoamide + isobutyryl-CoA(4-) <-> S-(2-Methylpropanoyl)-dihydrolipoamide + Coenzyme A | cytosol | 2.3.1.168 | SA21331_RS06455 | -
3 methyl 2 oxopentanoate decarboxylase | 3-methyl-2-oxopentanoate + proton + Thiamine diphosphate -> 2-Methyl-1-hydroxybutyl-TPP + Carbon dioxide | cytosol | 1.2.4.4 | SA21331_RS06465 and SA21331_RS06460 | -
4-methyl-2-oxopentanoate decarboxylase | 4-methyl-2-oxopentanoate + proton + Thiamine diphosphate -> 3-Methyl-1-hydroxybutyl-TPP + Carbon dioxide | cytosol | 1.2.4.4 | SA21331_RS06460 and SA21331_RS06465 | -
LPAMMBT | 3-Methyl-1-hydroxybutyl-TPP + lipoamide <-> S-(3-Methylbutanoyl)-dihydrolipoamide + Thiamine diphosphate | cytosol | 1.2.4.4 | SA21331_RS06465 and SA21331_RS06460 | -
(S)-2-Aceto-2-hydroxybutanoate pyruvate-lyase (carboxylating) | 2-Oxobutanoate + Hydroxy ethyl Thiamin diphosphate <-> (S)-2-Aceto-2-hydroxybutanoate + Thiamine diphosphate | cytosol | 2.2.1.6 | 904766.3.36_6.peg or 904766.3.37_7.peg | -
(S)-2-Aceto-2-hydroxybutanoate isomerase | (S)-2-Aceto-2-hydroxybutanoate <-> (R)-3-Hydroxy-3-methyl-2-oxopentanoate | cytosol | 1.1.1.86, 5.4.99.3 | SA21331_RS04105 | -
(R)-2,3-Dihydroxy-3-methylpentanoate:NADP+ oxidoreductase | (R)-2,3-Dihydroxy-3-methylpentanoate + Nicotinamide adenine dinucleotide phosphate <-> (R)-3-Hydroxy-3-methyl-2-oxopentanoate + proton + Nicotinamide adenine dinucleotide phosphate - reduced | cytosol | 1.1.1.86 | SA21331_RS04105 | -
ketol-acid reductoisomerase (2-Acetolactate) | (S)-2-Aceto-2-hydroxybutanoate + proton + Nicotinamide adenine dinucleotide phosphate - reduced <-> (R)-2,3-Dihydroxy-3-methylpentanoate + Nicotinamide adenine dinucleotide phosphate | cytosol | 1.1.1.86 | 904766.3.38.peg | -
Dihydroxy-acid dehydratase (2,3-dihydroxy-3-methylpentanoate) | (R)-2,3-Dihydroxy-3-methylpentanoate -> 3-methyl-2-oxopentanoate + Water | cytosol | 4.2.1.9 | 904766.3.35.peg | -
Isoleucine Transaminase | 2-Oxoglutarate + L-isoleucine <-> 3-methyl-2-oxopentanoate + L-glutamate | cytosol | 2.6.1.42 | 904766.3.1168_18.peg | -
Leucine Transaminase | 2-Oxoglutarate + L-leucine <-> 4-methyl-2-oxopentanoate + L-glutamate | cytosol | 2.6.1.42, 2.6.1.6, 2.6.1.67 | 904766.3.1168_18.peg | -
Valine Transaminase | 2-Oxoglutarate + L-valine <-> 3-methyl-2-oxobutanoate + L-glutamate | cytosol | 2.6.1.42, 2.6.1.6 | 904766.3.1168_18.peg | -
3-methyl-2-oxobutanoate synthase | 3-Carboxy-3-hydroxy-4-methylpentanoate + Coenzyme A + proton <-> 3-methyl-2-oxobutanoate + Acetyl-CoA + Water | cytosol | 2.3.3.13, 4.1.3.12 | 904766.3.39.peg | -
pyruvatethiamin diphosphate acetaldehydetransferase | proton + Pyruvate + Thiamine diphosphate -> Carbon dioxide + Hydroxy ethyl Thiamin diphosphate | cytosol | 2.2.1.6 | SA21331_RS11825 or (SA21331_RS04095 and SA21331_RS04100) or SA21331_RS08480 or (SA21331_RS05965 and SA21331_RS05970) | -
2-Acetolactate pyruvate-lyase (carboxylating) | (S)-2-Acetolactate + Thiamine diphosphate <-> Hydroxy ethyl Thiamin diphosphate + Pyruvate | cytosol | 2.2.1.6 | 904766.3.36_6.peg or 904766.3.37_7.peg | -
Lipoamide synthase | S-Acetyldihydrolipoamide + Thiamine diphosphate -> Hydroxy ethyl Thiamin diphosphate + lipoamide | cytosol | 1.2.4.1 | SA21331_RS05965 and SA21331_RS05970 | -
(S)-2-methylbutanoyl-CoA:oxygen 2,3-oxidoreductase | 2 2-methylbutanoyl-CoA(4-) + O2 -> 2 2-methylcrotonoyl-CoA(4-) + 2 Water | cytosol | 1.3.8.1 | SA21331_RS11130 or SA21331_RS11895 | -
acyl-CoA dehydrogenase (Isobutiryl-CoA) | 2 isobutyryl-CoA(4-) + O2 -> 2 2-Methylprop-2-enoyl-CoA + 2 Water | cytosol | 1.3.8.1 | SA21331_RS11130 or SA21331_RS11895 | -
dihydroxy-acid dehydratase (2,3-dihydroxy-3-methylbutanoate) | (R)-2,3-Dihydroxy-3-methylbutanoate -> 3-methyl-2-oxobutanoate + Water | cytosol | 4.2.1.9 | 904766.3.35.peg | -
3 hydroxyisobutyrate dehydrogenase | 3-hydroxy-2-methylpropanoate + Nicotinamide adenine dinucleotide -> 2-methyl-3-oxopropanoate + proton + Nicotinamide adenine dinucleotide - reduced | cytosol | 1.1.1.31 | SA21331_RS11420 or SA21331_RS11650 | -
(2R,3S)-3-methylmalate:NAD+ oxidoreductase | D-erythro-3-Methylmalate + Nicotinamide adenine dinucleotide -> 2-Oxobutanoate + Carbon dioxide + Nicotinamide adenine dinucleotide - reduced | cytosol | - | 904766.3.40.peg | -
3-isopropylmalate dehydrogenase (EC 1.1.1.85) | 3-Carboxy-2-hydroxy-4-methylpentanoate + Nicotinamide adenine dinucleotide <-> 3-Carboxy-4-methyl-2-oxopentanoate + proton + Nicotinamide adenine dinucleotide - reduced | cytosol | 1.1.1.85 | 904766.3.40.peg | -
2-Oxo-4-methyl-3-carboxypentanoate decarboxylation | 3-Carboxy-4-methyl-2-oxopentanoate + proton -> 4-methyl-2-oxopentanoate + Carbon dioxide | cytosol | 1.1.1.85 | - | -
3-isopropylmalate dehydratase | 3-Carboxy-2-hydroxy-4-methylpentanoate <-> 2-Isopropylmaleate + Water | cytosol | 4.2.1.33 | 904766.3.41_15.peg or 904766.3.42_16.peg | -
2-isopropylmalate hydratase | 2-Isopropylmaleate + Water <-> 3-Carboxy-3-hydroxy-4-methylpentanoate | cytosol | 4.2.1.33 | 904766.3.41_15.peg or 904766.3.42_16.peg | -
ketol-acid reductoisomerase (2,3-dihydroxy-3-methylbutanoate) | (R)-2,3-Dihydroxy-3-methylbutanoate + Nicotinamide adenine dinucleotide phosphate <-> (S)-2-Acetolactate + proton + Nicotinamide adenine dinucleotide phosphate - reduced | cytosol | 1.1.1.86 | 904766.3.38.peg | -
(S)-2-Acetolactate isomerase | (S)-2-Acetolactate <-> 2-Oxo-3-hydroxyisovalerate | cytosol | 5.4.99.3, 1.1.1.86 | 904766.3.38.peg | -
ketol-acid reductoisomerase (2,3-dihydroxy-3-methylbutanoate) | (R)-2,3-Dihydroxy-3-methylbutanoate + Nicotinamide adenine dinucleotide phosphate <-> 2-Oxo-3-hydroxyisovalerate + proton + Nicotinamide adenine dinucleotide phosphate - reduced | cytosol | 1.1.1.86 | 904766.3.38.peg | -
2-Methylacetyl-CoA thiolase | 2-methylacetoacetyl-CoA(4-) + Coenzyme A -> Acetyl-CoA + Propanoyl-CoA | cytosol | 2.3.1.16 | SA21331_RS11655 or SA21331_RS14775 or SA21331_RS09645 | -